AGORA2 Escherichia coli KTE6: Tyrosine metabolism
Organism: Escherichia coli KTE6
9 reactions and 23 genes.

1. 3, 4-Dihydroxyphenylethyleneglycol:NAD+ Oxidoreductase (34DHOXPEGOX), EC 1.1.1.1
   3,4-Dihydroxymandelaldehyde + proton + Nicotinamide adenine dinucleotide - reduced <-> 3,4-Dihydroxyphenylethyleneglycol + Nicotinamide adenine dinucleotide  (cytosol)
   Genes: WP_000234742.1 or WP_000646085.1 or WP_000737372.1 or WCG_RS12180 or WCG_RS14555 or WCG_RS18415 or WCG_RS05965 or WP_001531240.1 or WP_001058802.1 or WCG_RS16660 or WCG_RS10635 or WP_000645210.1 or WCG_RS06775

2. Arogenate dehydrogenase (NAD+) (L_AROND), EC 1.3.1.43
   L-Arogenate + Nicotinamide adenine dinucleotide <-> Carbon dioxide + Nicotinamide adenine dinucleotide - reduced + L-tyrosine  (cytosol)
   Genes: 1169327.3.150_10_23.peg

3. 2-iminoacetate synthase (2IMZS)
   S-Adenosyl-L-methionine + Nicotinamide adenine dinucleotide phosphate - reduced + L-tyrosine <-> 5-Deoxyadenosine + proton + Iminoglycine + L-methionine + Nicotinamide adenine dinucleotide phosphate + p-Cresol  (cytosol)
   Genes: 1169327.3.1767.peg

4. Tyrosine Transaminase (TYRTA), EC 2.6.1.1, 2.6.1.5, 2.6.1.57, 2.6.1.9
   2-Oxoglutarate + L-tyrosine <-> 3-(4-hydroxyphenyl)pyruvate + L-glutamate  (cytosol)
   Genes: 1169327.3.1845_16.peg or 1169327.3.2166_21.peg or 1169327.3.3220_21.peg or 1169327.3.4563_20.peg

5. 4-Hydroxyphenylpyruvate:Oxygen Oxidoreductase (34HPPOR), EC 1.13.11.27
   3-(4-hydroxyphenyl)pyruvate + O2 -> Carbon dioxide + homogentisate  (cytosol)
   Genes: WCG_RS14825 or WCG_RS14825

6. 4-Hydroxyphenylpyruvate:oxygen oxidoreductase (decarboxylating) (34HPPORdc)
   2 3-(4-hydroxyphenyl)pyruvate + O2 -> 2 4-hydroxyphenylacetate + 2 Carbon dioxide  (cytosol)
   Genes: WP_000815373.1

7. 3-Maleylpyruvate cis-trans-isomerase (MPTI)
   Maleylpyruvate <-> 3-Fumarylpyruvate  (cytosol)
   Genes: WP_000861334.1

8. prephenate dehydrogenase (PPND), EC 1.3.1.12
   Nicotinamide adenine dinucleotide + Prephenate -> 3-(4-hydroxyphenyl)pyruvate + Carbon dioxide + Nicotinamide adenine dinucleotide - reduced  (cytosol)
   Genes: 1169327.3.150_10_23.peg

9. PrephenateNADP+ oxidoreductase(decarboxylating) (PPND2), EC 1.3.1.13
   Nicotinamide adenine dinucleotide phosphate + Prephenate -> 3-(4-hydroxyphenyl)pyruvate + Carbon dioxide + Nicotinamide adenine dinucleotide phosphate - reduced  (cytosol)
   Genes: WCG_RS23725

Genes: 1169327.3.1767.peg, WP_000234742.1, WP_000646085.1, WP_000737372.1, WCG_RS12180, WCG_RS14555, WCG_RS18415, WCG_RS05965, WP_001531240.1, WP_001058802.1, WCG_RS16660, WCG_RS10635, WP_000645210.1, WCG_RS06775, WCG_RS14825, WP_000815373.1, 1169327.3.150_10_23.peg, WP_000861334.1, WCG_RS23725, 1169327.3.1845_16.peg, 1169327.3.2166_21.peg, 1169327.3.3220_21.peg, 1169327.3.4563_20.peg